One subsystem of . (ModelSEED/MicrobiomeNotebooks), a genome-scale metabolic model of Slackia heliotrinireducens DSM 20476: 3 reactions and 4 genes.
The model file names no subsystems; reactions are grouped by the subsystem or pathway that their identifiers have in BiGG, VMH, KEGG or MetaCyc, so a group may be only a fragment of its pathway.

1. 1,4-dihydroxy-2-naphthoate octaprenyltransferase, EC 2.5.1.74
   1-4-Dihydroxy-2-naphthoate + Farnesylfarnesylgeraniol → CO2 + PPi + 2-Demethylmenaquinol 8  (cytosol)
   Genes: LHPBBO_05120

2. S-adenosylmethione:2-demthylmenaquinole methyltransferase (menaquinone 8), EC 2.1.1.163
   S-Adenosyl-L-methionine + 2-Demethylmenaquinol 8 ⇌ S-Adenosyl-homocysteine + H+ + Menaquinol 8  (cytosol)
   Genes: LHPBBO_11090

3. GTP 7,8-8,9-dihydrolase, EC 3.5.4.16
   H2O + GTP → Formate + H+ + 7,8-Dihydroneopterin 3'-triphosphate  (cytosol)
   Genes: LHPBBO_01460 or LHPBBO_13650

Subsystem: superpathway of chorismate metabolism